Benzoate degradation in Francisella philomiragia subsp. philomiragia (strain ATCC 25017)
Subsystem of Path2Models BMID000000140959, a genome-scale metabolic model of Francisella philomiragia subsp. philomiragia (strain ATCC 25017). It holds 2 reactions and 2 genes.
The model assigns no subsystems; reactions are grouped by the KEGG pathway of their KEGG reaction, so a group may be only a fragment of its pathway. Arrows are two-way because the pipeline did not curate directions.

reaction | equation | compartment | EC | gene rule | PMID
MNXR5688_i: (S)-3-Hydroxybutanoyl-CoA:NADP+ oxidoreductase | H(+) + acetoacetyl-CoA(4-) + NADPH <-> (S)-3-hydroxybutanoyl-CoA(4-) + NADP(+) | intracellular | 1.1.1.157, 1.1.1.35 | Fphi_1237 | -
MNXR209_i: Succinyl-CoA:acetyl-CoA C-acyltransferase | CoA + 3-oxoadipyl-CoA(5-) <-> acetyl-CoA(4-) + succinyl-CoA(5-) | intracellular | 2.3.1.-, 2.3.1.16, 2.3.1.174 | Fphi_1236 | -